One subsystem of AGORA2 Streptococcus pneumoniae 4027 06, a genome-scale metabolic model of Streptococcus pneumoniae 4027 06, version 2.01: 14 reactions and 10 genes.

- 5-Deoxyadenosine + Water → 5-deoxyribose + Adenine in the cytosol. 5-deoxyadenosine nuclosidase, no gene assigned.
- S-Adenosyl-L-methionine + proton → S-Adenosylmethioninamine + Carbon dioxide in the cytosol. Adenosylmethionine Decarboxylase (EC 4.1.1.50), no gene assigned.
- L-arginine + Water → L-citrulline + Ammonium in the cytosol. Arginine deiminase (EC 3.5.3.6), encoded by SPAR123_RS13425.
- L-arginine + proton → agmatinium(2+) + Carbon dioxide in the cytosol. arginine decarboxylase (EC 4.1.1.19), encoded by SPAR123_RS07515.
- agmatinium(2+) + Water → N-Carbamoylputrescine + Ammonium in the cytosol. Agmantine deiminase (EC 3.5.3.12), encoded by SPAR123_RS07545.
- ATP + Carbon dioxide + Ammonium ⇌ ADP + Carbamoyl phosphate + 2 proton in the cytosol. Carbamate kinase (EC 2.7.2.2), encoded by SPAR123_RS13435.
- 2-Oxoglutarate + erythro-4-hydroxy-L-glutamate(1-) → 4-hydroxy-2-oxoglutarate(2-) + L-glutamate in the cytosol. L-Erythro-4-Hydroxyglutamate:2-Oxoglutarate Aminotransferase (EC 2.6.1.1), encoded by SPAR123_RS10230.
- 4-hydroxy-2-oxoglutarate(2-) ⇌ glyoxylate + Pyruvate in the cytosol. 2-dehydro-3-deoxy-phosphogluconate aldolase (EC 4.1.2.14), encoded by SPAR123_RS04870 and SPAR123_RS04870.
- ATP + L-glutamate → ADP + L-Glutamate 5-phosphate in the cytosol. glutamate 5-kinase (EC 2.7.2.11), encoded by 760864.3.884.peg.
- L-Glutamate 5-phosphate + proton + Nicotinamide adenine dinucleotide phosphate - reduced ⇌ L-Glutamate 5-semialdehyde + Nicotinamide adenine dinucleotide phosphate + hydrogenphosphate in the cytosol. Glutamate-5-semialdehyde dehydrogenase, reversible (EC 1.2.1.41), encoded by 760864.3.885.peg.
- 5-Methylthioadenosine + Water → 5-Methylthio-D-ribose + Adenine in the cytosol. methylthioadenosine nucleosidase (EC 3.2.2.16), encoded by SPAR123_RS07885 and SPAR123_RS07885.
- 2-Oxoglutarate + Ornithine → L-Glutamate 5-semialdehyde + L-glutamate in the cytosol. ornithine transaminase (EC 2.6.1.13), no gene assigned.
- Nicotinamide adenine dinucleotide phosphate + L-proline ⇌ 1-Pyrroline-5-carboxylate + 2 proton + Nicotinamide adenine dinucleotide phosphate - reduced in the cytosol. L-ProlineNADP+ 5-oxidoreductase (EC 1.5.1.2), encoded by SPAR123_RS07605.
- Nicotinamide adenine dinucleotide + L-proline → 1-Pyrroline-5-carboxylate + 2 proton + Nicotinamide adenine dinucleotide - reduced in the cytosol. L-ProlineNAD+ 5-Oxidoreductase (EC 1.5.1.2, 1.5.99.8), encoded by SPAR123_RS07605.

Genes: SPAR123_RS07545, SPAR123_RS13425, SPAR123_RS07515, SPAR123_RS13435, SPAR123_RS04870, SPAR123_RS10230, 760864.3.885.peg, 760864.3.884.peg, SPAR123_RS07885, SPAR123_RS07605

Subsystem: Arginine and proline metabolism